1262824.0 (lanl/friendlyNets): Glycerolipid metabolism
Organism: Clostridium sp. CAG:58
3 reactions and 3 genes.
The model file names no subsystems; reactions are grouped by the subsystem or pathway that their identifiers have in BiGG, VMH, KEGG or MetaCyc, so a group may be only a fragment of its pathway.

- ATP + Glycerol => ADP + H+ + Glycerol-3-phosphate in the cytosol. ATP:glycerol 3-phosphotransferase (EC 2.7.1.30), encoded by CDC50133.1.
- NAD + Glycerol <=> NADH + H+ + D-Glyceraldehyde in the cytosol. Glycerol:NAD+ oxidoreductase (EC 1.1.1.-, 1.1.1.1, 1.1.1.21), encoded by CDC50278.1.
- ATP + Glycerone => ADP + H+ + Glycerone-phosphate in the cytosol. ATP:glycerone phosphotransferase (EC 2.7.1.29), encoded by CDC46361.1.